Organism: Mus musculus
Category: Metabolic
Propagated by homology from PW021720

## Reactions and transport
1. NADH + Dihydroxyacetone phosphate + Hydrogen Ion => NAD + Glycerol 3-phosphate; enzyme: Glycerol-3-phosphate dehydrogenase [NAD(+)], cytoplasmic (Gpd1)
2. Myristoleoyl-CoA + Glycerol 3-phosphate => Coenzyme A + LPA(14:1(9Z)/0:0); enzyme: Glycerol-3-phosphate acyltransferase 1, mitochondrial (Gpam)
3. Transport: LPA(14:1(9Z)/0:0) [Mitochondrial Outer Membrane] => LPA(14:1(9Z)/0:0) [Endoplasmic Reticulum Membrane]
4. Oleoyl-CoA + LPA(14:1(9Z)/0:0) => Coenzyme A + PA(14:1(9Z)/18:1(9Z)); enzyme: 1-acyl-sn-glycerol-3-phosphate acyltransferase beta (Agpat2)
5. Water + PA(14:1(9Z)/18:1(9Z)) => DG(14:1(9Z)/18:1(9Z)/0:0) + Phosphate; enzyme: Phosphatidate phosphatase LPIN1 (Lpin1)
6. DG(14:1(9Z)/18:1(9Z)/0:0) + Erucoyl-CoA => Coenzyme A + TG(14:1(9Z)/18:1(9Z)/22:1(13Z)); enzyme: Diacylglycerol O-acyltransferase 1 (Dgat1)

## Linked pathways
Glycolysis via Dihydroxyacetone phosphate

## Proteins
Diacylglycerol O-acyltransferase 1 (Dgat1, Q9Z2A7); Glycerol-3-phosphate acyltransferase 1, mitochondrial (Gpam, Q61586); Phosphatidate phosphatase LPIN1 (Lpin1, Q91ZP3); 1-acyl-sn-glycerol-3-phosphate acyltransferase beta (Agpat2, Q8K3K7); Glycerol-3-phosphate dehydrogenase [NAD(+)], cytoplasmic (Gpd1, P13707)

## Metabolites
Coenzyme A; DG(14:1(9Z)/18:1(9Z)/0:0); Dihydroxyacetone phosphate; Erucoyl-CoA; Glycerol 3-phosphate; Hydrogen Ion; LPA(14:1(9Z)/0:0); Myristoleoyl-CoA; NAD; NADH; Oleoyl-CoA; PA(14:1(9Z)/18:1(9Z)); Phosphate; TG(14:1(9Z)/18:1(9Z)/22:1(13Z)); Water

## Description
A triglyceride (TG, triacylglycerol, TAG, or triacylglyceride) is an ester derived from glycerol and three fatty acids. Triglycerides are the main constituents of body fat in humans and other animals, as well as vegetable fat. They are also present in the blood to enable the bidirectional transference of adipose fat and blood glucose from the liver, and are a major component of human skin oils (Wikipedia). De novo biosynthesis of triglycerides is also known as the phosphatidic acid pathway, and it is mainly associated with the liver and adipose tissue. All membrane-localized enzymes are coloured dark green in the image. First, dihydroxyacetone phosphate (or glycerone phosphate) from glycolysis is used by the cytosolic enzyme glycerol-3-phosphate dehydrogenase [NAD(+)] to synthesize sn-glycerol 3-phosphate. Second, the mitochondrial outer membrane enzyme glycerol-3-phosphate acyltransferase esterifies an acyl-group to the sn-1 position of sn-glycerol 3-phosphate to form 1-acyl-sn-glycerol 3-phosphate (lysophosphatidic acid or LPA). The next three steps are localized to the endoplasmic reticulum membrane. The enzyme 1-acyl-sn-glycerol-3-phosphate acyltransferase converts LPA into phosphatidic acid (1,2-diacyl-sn-glycerol 3-phosphate) by esterifying an acyl-group to the sn-2 position of the glycerol backbone. Next, magnesium-dependent phosphatidate phosphatase catalyzes the conversion of phosphatidic acid into diacylglycerol. Last, the enzyme diacylglycerol O-acyltransferase synthesizes triacylglycerol from diacylglycerol and a fatty acyl-CoA.

## References
PMID 8944226

Pathway: De Novo Triacylglycerol Biosynthesis TG(14:1(9Z)/18:1(9Z)/22:1(13Z)) (SMP0064504, PW065514)